AGORA2 Staphylococcus aureus subsp aureus VRS6: Purine synthesis
Organism: Staphylococcus aureus subsp aureus VRS6
11 reactions and 12 genes.

- N6-(1,2-Dicarboxyethyl)-AMP ⇌ AMP + Fumarate in the cytosol. adenylsuccinate lyase (EC 4.3.2.2), encoded by MQK_RS14440. Rhea 16856; KEGG R01083; MetaNetX MNXR95493.
- (S)-2-[5-Amino-1-(5-phospho-D-ribosyl)imidazole-4-carboxamido]succinate ⇌ 5-Amino-1-(5-Phospho-D-ribosyl)imidazole-4-carboxamide + Fumarate in the cytosol. adenylosuccinate lyase (EC 4.3.2.2), encoded by MQK_RS14440. MetaNetX MNXR95494.
- 10-Formyltetrahydrofolate + 5-Amino-1-(5-Phospho-D-ribosyl)imidazole-4-carboxamide ⇌ 5-Formamido-1-(5-phospho-D-ribosyl)imidazole-4-carboxamide + 5,6,7,8-Tetrahydrofolate in the cytosol. Phosphoribosylaminoimidazolecarboxamide Formyltransferase (EC 2.1.2.3), encoded by 1116219.3.897_12.peg. Rhea 22195; KEGG R04560; MetaNetX MNXR95639.
- H2O + IMP ⇌ 5-Formamido-1-(5-phospho-D-ribosyl)imidazole-4-carboxamide in the cytosol. IMP Cyclohydrolase (EC 2.1.2.3, 3.5.4.10), encoded by 1116219.3.897_12.peg. Rhea 18448; KEGG R01127; MetaNetX MNXR100783.
- L-glutamine + H2O + 5-Phospho-alpha-D-ribose 1-diphosphate → L-glutamate + Diphosphate + 5-Phospho-beta-D-ribosylamine in the cytosol. Glutamine Phosphoribosyldiphosphate Amidotransferase (EC 2.4.2.14), encoded by 1116219.3.894.peg. Rhea 14908; KEGG R01072; MetaNetX MNXR100287.
- ATP + Glycine + 5-Phospho-beta-D-ribosylamine → ADP + N1-(5-Phospho-D-ribosyl)glycinamide + H+ + phosphate in the cytosol. phosphoribosylglycinamide synthetase (EC 6.3.4.13), encoded by 1116219.3.898.peg. MetaNetX MNXR69784.
- 10-Formyltetrahydrofolate + N1-(5-Phospho-D-ribosyl)glycinamide → N2-Formyl-N1-(5-phospho-D-ribosyl)glycinamide + H+ + 5,6,7,8-Tetrahydrofolate in the cytosol. phosphoribosylglycinamide formyltransferase, irreversible (EC 2.1.2.2), encoded by 1116219.3.896_3.peg. MetaNetX MNXR2551.
- ATP + N2-Formyl-N1-(5-phospho-D-ribosyl)glycinamide + L-glutamine + H2O → ADP + 2-(Formamido)-N1-(5-phospho-D-ribosyl)acetamidine + L-glutamate + H+ + phosphate in the cytosol. Phosphoribosylformylglycinamidine Synthase (EC 6.3.5.3), encoded by 1116219.3.891_7.peg or 1116219.3.892_6.peg or 1116219.3.893_5.peg. MetaNetX MNXR103165.
- ATP + 2-(Formamido)-N1-(5-phospho-D-ribosyl)acetamidine → ADP + 5-amino-1-(5-phospho-D-ribosyl)imidazole + 2 H+ + phosphate in the cytosol. phosphoribosylaminoimidazole synthase (EC 6.3.3.1), encoded by 1116219.3.895_8.peg. MetaNetX MNXR103157.
- 5-amino-1-(5-phospho-D-ribosyl)imidazole + ATP + Bicarbonate → 5-amino-1-(5-phospho-D-ribosyl)imidazole-4-carboxylate + ADP + H+ + phosphate in the cytosol. Phosphoribosylaminoimidazole carboxylase (EC 4.1.1.21), encoded by 1116219.3.888_22.peg or 1116219.3.889_15.peg. MetaNetX MNXR79878.
- 5-amino-1-(5-phospho-D-ribosyl)imidazole-4-carboxylate + L-aspartate + ATP → (S)-2-[5-Amino-1-(5-phospho-D-ribosyl)imidazole-4-carboxamido]succinate + ADP + H+ + phosphate in the cytosol. phosphoribosylaminoimidazolesuccinocarboxamide synthase (EC 6.3.2.6), encoded by 1116219.3.890_10.peg. MetaNetX MNXR103158.

Genes: MQK_RS14440, 1116219.3.897_12.peg, 1116219.3.888_22.peg, 1116219.3.889_15.peg, 1116219.3.896_3.peg, 1116219.3.894.peg, 1116219.3.898.peg, 1116219.3.895_8.peg, 1116219.3.890_10.peg, 1116219.3.891_7.peg, 1116219.3.892_6.peg, 1116219.3.893_5.peg